Glycerophospholipid metabolism in Dermacoccus nishinomiyaensis
Subsystem of KBase model GCF_000725405.1, a genome-scale metabolic model of Dermacoccus nishinomiyaensis. It holds 71 reactions and 11 genes.
The model file names no subsystems; reactions are grouped by the subsystem or pathway that their identifiers have in BiGG, VMH, KEGG or MetaCyc, so a group may be only a fragment of its pathway.

1. Lysophospholipase L1 (2-acylglycerophosphoethanolamine, n-C16:1) (periplasm) (rxn08807_c0), EC 3.1.1.5
   H2O + 1-Acyl-sn-glycero-3-phosphoethanolamine hexadec-9-enoyl ⇌ H+ + Glycerophosphoethanolamine + hexadecenoate  (cytosol)
   Genes: HX89_RS13170

2. Lysophospholipase L2 (2-acylglycerophosphoethanolamine, n-C12:0) (rxn08838_c0), EC 3.1.1.5
   H2O + 2-Acyl-sn-glycero-3-phosphoethanolamine dodecanoyl ⇌ H+ + Glycerophosphoethanolamine + ddca  (cytosol)
   Genes: HX89_RS13170

3. Lysophospholipase L1 (2-acylglycerophosphoethanolamine, n-C18:1) (periplasm) (rxn08809_c0), EC 3.1.1.5
   H2O + L-2-Lysophosphatidylethanolamine ⇌ H+ + Glycerophosphoethanolamine + octadecenoate  (cytosol)
   Genes: HX89_RS13170

4. Lysophospholipase L2 (2-acylglycerophosphoethanolamine, n-C16:0) (rxn08841_c0), EC 3.1.1.5
   H2O + 2-Acyl-sn-glycero-3-phosphoethanolamine (n-C16:0) ⇌ H+ + Palmitate + Glycerophosphoethanolamine  (cytosol)
   Genes: HX89_RS13170

5. Lysophospholipase L1 (2-acylglycerophosphotidate, n-C16:0) (periplasm) (rxn08799_c0), EC 3.1.1.5
   H2O + 1-hexadecanoyl-sn-glycerol 3-phosphate ⇌ 2 H+ + Glycerol-3-phosphate + Palmitate  (cytosol)
   Genes: HX89_RS13170

6. Lysophospholipase L2 (2-acylglycerophosphotidate, n-C12:0) (rxn08817_c0), EC 3.1.1.5
   H2O + 2-dodecanoyl-sn-glycerol 3-phosphate ⇌ 2 H+ + Glycerol-3-phosphate + ddca  (cytosol)
   Genes: HX89_RS13170

7. Lysophospholipase L1 (2-acylglycerophosphotidate, n-C12:0) (periplasm) (rxn08796_c0), EC 3.1.1.5
   H2O + 1-dodecanoyl-sn-glycerol 3-phosphate ⇌ H+ + Glycerol-3-phosphate + ddca  (cytosol)
   Genes: HX89_RS13170

8. Lysophospholipase L2 (2-acylglycerophosphotidate, n-C18:1) (rxn08823_c0), EC 3.1.1.5
   H2O + 2-octadec-11-enoyl-sn-glycerol 3-phosphate ⇌ 2 H+ + Glycerol-3-phosphate + octadecenoate  (cytosol)
   Genes: HX89_RS13170

9. Lysophospholipase L1 (2-acylglycerophosphotidate, n-C18:1) (periplasm) (rxn08802_c0), EC 3.1.1.5
   H2O + 1-octadec-11-enoyl-sn-glycerol 3-phosphate ⇌ 2 H+ + Glycerol-3-phosphate + octadecenoate  (cytosol)
   Genes: HX89_RS13170

10. sn-Glycerol-3-phosphate:NADP+ 2-oxidoreductase (rxn00612_c0), EC 1.1.1.94
   NADP + Glycerol-3-phosphate ⇌ NADPH + H+ + Glycerone-phosphate  (cytosol)
   Genes: HX89_RS09545

11. sn-Glycerol-3-phosphate:NAD+ 2-oxidoreductase (rxn00611_c0), EC 1.1.1.8, 1.1.1.94
   NAD + Glycerol-3-phosphate ⇌ NADH + H+ + Glycerone-phosphate  (cytosol)
   Genes: HX89_RS09545

12. Phosphatidylglycerol synthase (n-C16:0) (rxn09111_c0), EC 2.7.8.5
   Glycerol-3-phosphate + CDP-1,2-dihexadecanoylglycerol ⇌ CMP + Phosphatidylglycerophosphate dihexadecanoyl  (cytosol)
   Genes: HX89_RS06510 and HX89_RS05445 and HX89_RS06765

13. Phosphatidylglycerol synthase (n-C18:1) (rxn09114_c0), EC 2.7.8.5
   Glycerol-3-phosphate + CDP-1,2-dioctadec-11-enoylglycerol ⇌ CMP + Phosphatidylglycerophosphate dioctadec-11-enoyl  (cytosol)
   Genes: HX89_RS06510 and HX89_RS05445 and HX89_RS06765

14. Lysophospholipase L2 (2-acylglycerophosphotidate, n-C18:0) (rxn08822_c0), EC 3.1.1.5
   H2O + 2-octadecanoyl-sn-glycerol 3-phosphate ⇌ 2 H+ + Glycerol-3-phosphate + ocdca  (cytosol)
   Genes: HX89_RS13170

15. Lysophospholipase L1 (2-acylglycerophosphotidate, n-C18:0) (periplasm) (rxn08801_c0), EC 3.1.1.5
   H2O + 1-octadecanoyl-sn-glycerol 3-phosphate ⇌ H+ + Glycerol-3-phosphate + ocdca  (cytosol)
   Genes: HX89_RS13170

16. Lysophospholipase L2 (2-acylglycerophosphotidate, n-C16:1) (rxn08821_c0), EC 3.1.1.5
   H2O + 2-hexadec-9-enoyl-sn-glycerol 3-phosphate ⇌ 2 H+ + Glycerol-3-phosphate + hexadecenoate  (cytosol)
   Genes: HX89_RS13170

17. Phosphatidylglycerol synthase (n-C18:0) (rxn09113_c0), EC 2.7.8.5
   Glycerol-3-phosphate + CDP-1,2-dioctadecanoylglycerol ⇌ CMP + Phosphatidylglycerophosphate dioctadecanoyl  (cytosol)
   Genes: HX89_RS06510 and HX89_RS05445 and HX89_RS06765

18. phosphatidylglycerol phosphate phosphatase (n-C18:0) (rxn09106_c0), EC 3.1.3.27
   H2O + Phosphatidylglycerophosphate dioctadecanoyl → Phosphate + H+ + Phosphatidylglycerol dioctadecanoyl  (cytosol)

19. Lysophospholipase L2 (2-acylglycerophosphotidate, n-C16:0) (rxn08820_c0), EC 3.1.1.5
   H2O + 2-hexadecanoyl-sn-glycerol 3-phosphate ⇌ 2 H+ + Glycerol-3-phosphate + Palmitate  (cytosol)
   Genes: HX89_RS13170

20. Phosphatidylglycerol synthase (n-C14:1) (rxn09110_c0), EC 2.7.8.5
   Glycerol-3-phosphate + CDP-1,2-ditetradec-7-enoylglycerol ⇌ CMP + Phosphatidylglycerophosphate ditetradec-7-enoyl  (cytosol)
   Genes: HX89_RS06510 and HX89_RS05445 and HX89_RS06765

21. Lysophospholipase L2 (2-acylglycerophosphotidate, n-C14:0) (rxn08818_c0), EC 3.1.1.5
   H2O + 2-tetradecanoyl-sn-glycerol 3-phosphate ⇌ 2 H+ + Glycerol-3-phosphate + Myristic acid  (cytosol)
   Genes: HX89_RS13170

22. Phosphatidylglycerol synthase (n-C14:0) (rxn09109_c0), EC 2.7.8.5
   Glycerol-3-phosphate + CDP-1,2-ditetradecanoylglycerol ⇌ CMP + Phosphatidylglycerophosphate ditetradecanoyl  (cytosol)
   Genes: HX89_RS06510 and HX89_RS05445 and HX89_RS06765

23. Lysophospholipase L1 (2-acylglycerophosphotidate, n-C16:1) (periplasm) (rxn08800_c0), EC 3.1.1.5
   H2O + 1-hexadec-9-enoyl-sn-glycerol 3-phosphate ⇌ 2 H+ + Glycerol-3-phosphate + hexadecenoate  (cytosol)
   Genes: HX89_RS13170

24. Lysophospholipase L1 (2-acylglycerophosphotidate, n-C14:0) (periplasm) (rxn08797_c0), EC 3.1.1.5
   H2O + 1-tetradecanoyl-sn-glycerol 3-phosphate ⇌ H+ + Glycerol-3-phosphate + Myristic acid  (cytosol)
   Genes: HX89_RS13170

25. Phosphatidylglycerol synthase (n-C12:0) (rxn09108_c0), EC 2.7.8.5
   Glycerol-3-phosphate + CDP-1,2-didodecanoylglycerol ⇌ CMP + Phosphatidylglycerophosphate didodecanoyl  (cytosol)
   Genes: HX89_RS06510 and HX89_RS05445 and HX89_RS06765

26. Phosphatidylglycerol synthase (n-C16:1) (rxn09112_c0), EC 2.7.8.5
   Glycerol-3-phosphate + CDP-1,2-dihexadec-9-enoylglycerol ⇌ CMP + Phosphatidylglycerophosphate dihexadec-9-enoyl  (cytosol)
   Genes: HX89_RS06510 and HX89_RS05445 and HX89_RS06765

27. Lysophospholipase L2 (2-acylglycerophosphoethanolamine, n-C14:0) (rxn08839_c0), EC 3.1.1.5
   H2O + 2-Acyl-sn-glycero-3-phosphoethanolamine tetradecanoyl ⇌ H+ + Glycerophosphoethanolamine + Myristic acid  (cytosol)
   Genes: HX89_RS13170

28. Lysophospholipase L2 (2-acylglycerophosphoethanolamine, n-C18:1) (rxn08844_c0), EC 3.1.1.5
   H2O + 2-Acyl-sn-glycero-3-phosphoethanolamine octadec-11-enoyl ⇌ H+ + Glycerophosphoethanolamine + octadecenoate  (cytosol)
   Genes: HX89_RS13170

29. Lysophospholipase L2 (2-acylglycerophosphoethanolamine, n-C18:0) (rxn08843_c0), EC 3.1.1.5
   H2O + 2-Acyl-sn-glycero-3-phosphoethanolamine (n-C18:0) ⇌ H+ + Glycerophosphoethanolamine + ocdca  (cytosol)
   Genes: HX89_RS13170

30. Lysophospholipase L1 (2-acylglycerophosphoethanolamine, n-C14:0) (periplasm) (rxn08804_c0), EC 3.1.1.5
   H2O + 1-Acyl-sn-glycero-3-phosphoethanolamine tetradecanoyl ⇌ H+ + Glycerophosphoethanolamine + Myristic acid  (cytosol)
   Genes: HX89_RS13170

31. Lysophospholipase L1 (2-acylglycerophosphoethanolamine, n-C12:0) (periplasm) (rxn08803_c0), EC 3.1.1.5
   H2O + 1-Acyl-sn-glycero-3-phosphoethanolamine dodecanoyl ⇌ H+ + Glycerophosphoethanolamine + ddca  (cytosol)
   Genes: HX89_RS13170

32. sn-Glycero-3-phosphoethanolamine glycerophosphohydrolase (rxn01073_c0), EC 3.1.4.2, 3.1.4.46
   H2O + Glycerophosphoethanolamine → H+ + Glycerol-3-phosphate + Aminoethanol  (cytosol)
   Genes: HX89_RS06225 and HX89_RS01650

33. Lysophospholipase L1 (2-acylglycerophosphoethanolamine, n-C16:0) (periplasm) (rxn08806_c0), EC 3.1.1.5
   H2O + 1-Acyl-sn-glycero-3-phosphoethanolamine hexadecanoyl ⇌ H+ + Palmitate + Glycerophosphoethanolamine  (cytosol)
   Genes: HX89_RS13170

34. Lysophospholipase L1 (2-acylglycerophosphoglycerol, n-C16:0) (periplasm) (rxn08813_c0), EC 3.1.1.5
   H2O + 1-Acyl-sn-glycero-3-phosphoglycerol hexadecanoyl ⇌ H+ + Palmitate + Glycerophosphoglycerol  (cytosol)
   Genes: HX89_RS13170

35. Lysophospholipase L2 (2-acylglycerophosphoglycerol, n-C16:0) (rxn08848_c0), EC 3.1.1.5
   H2O + 2-Acyl-sn-glycero-3-phosphoglycerol hexadecanoyl ⇌ H+ + Palmitate + Glycerophosphoglycerol  (cytosol)
   Genes: HX89_RS13170

36. Glycerophosphodiester phosphodiesterase (Glycerophosphoglycerol) (rxn08669_c0), EC 3.1.4.46
   H2O + Glycerophosphoglycerol → H+ + Glycerol-3-phosphate + Glycerol  (cytosol)
   Genes: HX89_RS06225 and HX89_RS01650

37. Lysophospholipase L1 (2-acylglycerophosphoglycerol, n-C16:1) (periplasm) (rxn08814_c0), EC 3.1.1.5
   H2O + 1-Acyl-sn-glycero-3-phosphoglycerol hexadec-9-enoyl ⇌ H+ + Glycerophosphoglycerol + hexadecenoate  (cytosol)
   Genes: HX89_RS13170

38. Lysophospholipase L2 (2-acylglycerophosphoglycerol, n-C12:0) (rxn08845_c0), EC 3.1.1.5
   H2O + 2-Acyl-sn-glycero-3-phosphoglycerol dodecanoyl ⇌ H+ + ddca + Glycerophosphoglycerol  (cytosol)
   Genes: HX89_RS13170

39. Lysophospholipase L1 (2-acylglycerophosphoglycerol, n-C12:0) (periplasm) (rxn08810_c0), EC 3.1.1.5
   H2O + 1-Acyl-sn-glycero-3-phosphoglycerol dodecanoyl ⇌ H+ + ddca + Glycerophosphoglycerol  (cytosol)
   Genes: HX89_RS13170

40. Lysophospholipase L1 (2-acylglycerophosphoglycerol, n-C18:0) (periplasm) (rxn08815_c0), EC 3.1.1.5
   H2O + 1-Acyl-sn-glycero-3-phosphoglycerol octadecanoyl ⇌ H+ + ocdca + Glycerophosphoglycerol  (cytosol)
   Genes: HX89_RS13170

41. Lysophospholipase L2 (2-acylglycerophosphoglycerol, n-C18:0) (rxn08850_c0), EC 3.1.1.5
   H2O + 2-Acyl-sn-glycero-3-phosphoglycerol octadecanoyl ⇌ H+ + ocdca + Glycerophosphoglycerol  (cytosol)
   Genes: HX89_RS13170

42. Lysophospholipase L1 (2-acylglycerophosphoglycerol, n-C14:1) (periplasm) (rxn08812_c0), EC 3.1.1.5
   H2O + 1-Acyl-sn-glycero-3-phosphoglycerol tetradec-7-enoyl ⇌ H+ + Glycerophosphoglycerol + tetradecenoate  (cytosol)
   Genes: HX89_RS13170

43. Lysophospholipase L2 (2-acylglycerophosphoglycerol, n-C14:0) (rxn08846_c0), EC 3.1.1.5
   H2O + 2-Acyl-sn-glycero-3-phosphoglycerol tetradecanoyl ⇌ H+ + Glycerophosphoglycerol + Myristic acid  (cytosol)
   Genes: HX89_RS13170

44. Lysophospholipase L2 (2-acylglycerophosphoglycerol, n-C18:1) (rxn08851_c0), EC 3.1.1.5
   H2O + 2-Acyl-sn-glycero-3-phosphoglycerol octadec-11-enoyl ⇌ H+ + Glycerophosphoglycerol + octadecenoate  (cytosol)
   Genes: HX89_RS13170

45. Lysophospholipase L1 (2-acylglycerophosphoglycerol, n-C14:0) (periplasm) (rxn08811_c0), EC 3.1.1.5
   H2O + 1-Acyl-sn-glycero-3-phosphoglycerol tetradecanoyl ⇌ H+ + Glycerophosphoglycerol + Myristic acid  (cytosol)
   Genes: HX89_RS13170

46. Lysophospholipase L1 (2-acylglycerophosphoglycerol, n-C18:1) (periplasm) (rxn08816_c0), EC 3.1.1.5
   H2O + 1-Acyl-sn-glycero-3-phosphoglycerol octadec-11-enoyl ⇌ H+ + Glycerophosphoglycerol + octadecenoate  (cytosol)
   Genes: HX89_RS13170

47. Lysophospholipase L2 (2-acylglycerophosphoglycerol, n-C16:1) (rxn08849_c0), EC 3.1.1.5
   H2O + 2-Acyl-sn-glycero-3-phosphoglycerol hexadec-9-enoyl ⇌ H+ + Glycerophosphoglycerol + hexadecenoate  (cytosol)
   Genes: HX89_RS13170

48. Lysophospholipase L2 (2-acylglycerophosphoethanolamine, n-C16:1) (rxn08842_c0), EC 3.1.1.5
   H2O + 2-Acyl-sn-glycero-3-phosphoethanolamine hexadec-9-enoyl ⇌ H+ + Glycerophosphoethanolamine + hexadecenoate  (cytosol)
   Genes: HX89_RS13170

49. Lysophospholipase L1 (2-acylglycerophosphoethanolamine, n-C14:1) (periplasm) (rxn08805_c0), EC 3.1.1.5
   H2O + 1-Acyl-sn-glycero-3-phosphoethanolamine tetradec-7-enoyl ⇌ H+ + Glycerophosphoethanolamine + tetradecenoate  (cytosol)
   Genes: HX89_RS13170

50. 1-tetradecanoyl-sn-glycerol 3-phosphate O-acyltransferase (n-C14:0) (rxn08084_c0), EC 2.3.1.51
   H+ + Myristoyl-ACP + 1-tetradecanoyl-sn-glycerol 3-phosphate → ACP + 1,2-ditetradecanoyl-sn-glycerol 3-phosphate  (cytosol)
   Genes: HX89_RS07280 and HX89_RS06655 and HX89_RS09550

51. CDP-diacylglycerol synthetase (n-C14:0) (rxn08307_c0), EC 2.7.7.41
   CTP + 1,2-ditetradecanoyl-sn-glycerol 3-phosphate ⇌ PPi + H+ + CDP-1,2-ditetradecanoylglycerol  (cytosol)
   Genes: HX89_RS09260

52. 1-tetradecanoyl-sn-glycerol 3-phosphate O-acyltransferase (n-C12:0) (rxn08083_c0), EC 2.3.1.51
   H+ + Dodecanoyl-ACP + 1-dodecanoyl-sn-glycerol 3-phosphate → ACP + 1,2-didodecanoyl-sn-glycerol 3-phosphate  (cytosol)
   Genes: HX89_RS07280 and HX89_RS06655 and HX89_RS09550

53. CDP-diacylglycerol synthetase (n-C12:0) (rxn08306_c0), EC 2.7.7.41
   CTP + 1,2-didodecanoyl-sn-glycerol 3-phosphate ⇌ PPi + H+ + CDP-1,2-didodecanoylglycerol  (cytosol)
   Genes: HX89_RS09260

54. sn-Glycero-3-phosphocholine glycerophosphohydrolase (rxn00758_c0), EC 3.1.4.2, 3.1.4.46
   H2O + Glycerophosphocholine → H+ + Glycerol-3-phosphate + Choline  (cytosol)
   Genes: HX89_RS06225 and HX89_RS01650

55. 1-hexadecanoyl-sn-glycerol 3-phosphate O-acyltransferase (n-C16:0) (rxn08086_c0), EC 2.3.1.51
   H+ + Palmitoyl-ACP + 1-hexadecanoyl-sn-glycerol 3-phosphate → ACP + 1,2-dihexadecanoyl-sn-glycerol 3-phosphate  (cytosol)
   Genes: HX89_RS07280 and HX89_RS06655 and HX89_RS09550

56. CDP-diacylglycerol synthetase (n-C16:0) (rxn08309_c0), EC 2.7.7.41
   CTP + 1,2-dihexadecanoyl-sn-glycerol 3-phosphate ⇌ PPi + H+ + CDP-1,2-dihexadecanoylglycerol  (cytosol)
   Genes: HX89_RS09260

57. Lysophospholipase L1 (2-acylglycerophosphotidate, n-C14:1) (periplasm) (rxn08798_c0), EC 3.1.1.5
   H2O + 1-tetradec-7-enoyl-sn-glycerol 3-phosphate → 2 H+ + Glycerol-3-phosphate + tetradecenoate  (cytosol)
   Genes: HX89_RS13170

58. 1-tetradec-7-enoyl-sn-glycerol 3-phosphate O-acyltransferase (n-C14:1) (rxn08085_c0), EC 2.3.1.51
   H+ + Tetradecenoyl-ACP + 1-tetradec-7-enoyl-sn-glycerol 3-phosphate → ACP + 1,2-ditetradec-7-enoyl-sn-glycerol 3-phosphate  (cytosol)
   Genes: HX89_RS07280 and HX89_RS06655 and HX89_RS09550

59. CDP-diacylglycerol synthetase (n-C14:1) (rxn08308_c0), EC 2.7.7.41
   CTP + 1,2-ditetradec-7-enoyl-sn-glycerol 3-phosphate ⇌ PPi + H+ + CDP-1,2-ditetradec-7-enoylglycerol  (cytosol)
   Genes: HX89_RS09260

60. Lysophospholipase L2 (2-acylglycerophosphoglycerol, n-C14:1) (rxn08847_c0), EC 3.1.1.5
   H2O + 2-Acyl-sn-glycero-3-phosphoglycerol tetradec-7-enoyl → H+ + Glycerophosphoglycerol + tetradecenoate  (cytosol)
   Genes: HX89_RS13170

61. 1-octadec-7-enoyl-sn-glycerol 3-phosphate O-acyltransferase (n-C18:1) (rxn08089_c0), EC 2.3.1.51
   H+ + Octadecenoyl-ACP + 1-octadec-11-enoyl-sn-glycerol 3-phosphate → ACP + 1,2-dioctadec-11-enoyl-sn-glycerol 3-phosphate  (cytosol)
   Genes: HX89_RS07280 and HX89_RS06655 and HX89_RS09550

62. CDP-diacylglycerol synthetase (n-C18:1) (rxn08312_c0), EC 2.7.7.41
   CTP + 1,2-dioctadec-11-enoyl-sn-glycerol 3-phosphate ⇌ PPi + H+ + CDP-1,2-dioctadec-11-enoylglycerol  (cytosol)
   Genes: HX89_RS09260

63. Lysophospholipase L2 (2-acylglycerophosphoethanolamine, n-C14:1) (rxn08840_c0), EC 3.1.1.5
   H2O + 2-Acyl-sn-glycero-3-phosphoethanolamine tetradec-7-enoyl → H+ + Glycerophosphoethanolamine + tetradecenoate  (cytosol)
   Genes: HX89_RS13170

64. 1-octadecanoyl-sn-glycerol 3-phosphate O-acyltransferase (n-C18:0) (rxn08088_c0), EC 2.3.1.51
   2 H+ + Octadecanoyl-ACP + 1-octadecanoyl-sn-glycerol 3-phosphate → ACP + 1,2-dioctadecanoyl-sn-glycerol 3-phosphate  (cytosol)
   Genes: HX89_RS07280 and HX89_RS06655 and HX89_RS09550

65. CDP-diacylglycerol synthetase (n-C18:0) (rxn08311_c0), EC 2.7.7.41
   CTP + 1,2-dioctadecanoyl-sn-glycerol 3-phosphate ⇌ PPi + H+ + CDP-1,2-dioctadecanoylglycerol  (cytosol)
   Genes: HX89_RS09260

66. Phosphatidylserine syntase (n-C18:0) (rxn09210_c0), EC 2.7.8.8
   L-Serine + CDP-1,2-dioctadecanoylglycerol → CMP + 2 H+ + phosphatidylserine dioctadecanoyl  (cytosol)

67. Phosphatidylserine decarboxylase (n-C18:0) (rxn09202_c0), EC 4.1.1.65
   2 H+ + phosphatidylserine dioctadecanoyl → CO2 + phosphatidylethanolamine dioctadecanoyl  (cytosol)

68. 1-hexadec-7-enoyl-sn-glycerol 3-phosphate O-acyltransferase (n-C16:1) (rxn08087_c0), EC 2.3.1.51
   H+ + Hexadecenoyl-ACP + 1-hexadec-9-enoyl-sn-glycerol 3-phosphate → ACP + 1,2-dihexadec-9-enoyl-sn-glycerol 3-phosphate  (cytosol)
   Genes: HX89_RS07280 and HX89_RS06655 and HX89_RS09550

69. CDP-diacylglycerol synthetase (n-C16:1) (rxn08310_c0), EC 2.7.7.41
   CTP + 1,2-dihexadec-9-enoyl-sn-glycerol 3-phosphate ⇌ PPi + H+ + CDP-1,2-dihexadec-9-enoylglycerol  (cytosol)
   Genes: HX89_RS09260

70. Lysophospholipase L1 (2-acylglycerophosphoethanolamine, n-C18:0) (periplasm) (rxn08808_c0), EC 3.1.1.5
   H2O + H+ + L-2-Lysophosphatidylethanolamine → Glycerophosphoethanolamine + ocdca  (cytosol)
   Genes: HX89_RS13170

71. Lysophospholipase L2 (2-acylglycerophosphotidate, n-C14:1) (rxn08819_c0), EC 3.1.1.5
   H2O + 2-tetradec-7-enoyl-sn-glycerol 3-phosphate → 2 H+ + Glycerol-3-phosphate + tetradecenoate  (cytosol)
   Genes: HX89_RS13170